# Cardiolipin Biosynthesis CL(18:2(9Z,12Z)/20:1(11Z)/20:1(11Z)/20:4(5Z,8Z,11Z,14Z)) (SMP0099801, PW100824)

Organism: Drosophila melanogaster
Category: Metabolite Pathway / Metabolic

## Description
Cardiolipin (CL) is an important component of the inner mitochondrial membrane where it constitutes about 20% of the total lipid composition. It is essential for the optimal function of numerous enzymes that are involved in mitochondrial energy metabolism (Wikipedia). Cardiolipin biosynthesis occurs mainly in the mitochondria, but there also exists an alternative synthesis route for CDP-diacylglycerol that takes place in the endoplasmic reticulum. This second route may supplement this pathway. All membrane-localized enzymes are coloured dark green in the image. First, dihydroxyacetone phosphate (or glycerone phosphate) from glycolysis is used by the cytosolic enzyme glycerol-3-phosphate dehydrogenase [NAD(+)] to synthesize sn-glycerol 3-phosphate. Second, the mitochondrial outer membrane enzyme glycerol-3-phosphate acyltransferase esterifies an acyl-group to the sn-1 position of sn-glycerol 3-phosphate to form 1-acyl-sn-glycerol 3-phosphate (lysophosphatidic acid or LPA). Third, the enzyme 1-acyl-sn-glycerol-3-phosphate acyltransferase converts LPA into phosphatidic acid (PA or 1,2-diacyl-sn-glycerol 3-phosphate) by esterifying an acyl-group to the sn-2 position of the glycerol backbone. PA is then transferred to the inner mitochondrial membrane to continue cardiolipin synthesis. Fourth, magnesium-dependent phosphatidate cytidylyltransferase catalyzes the conversion of PA into CDP-diacylglycerol. Fifth, CDP-diacylglycerol--glycerol-3-phosphate 3-phosphatidyltransferase synthesizes phosphatidylglycerophosphate (PGP). Sixth, phosphatidylglycerophosphatase and protein-tyrosine phosphatase dephosphorylates PGP to form phosphatidylglycerol (PG). Last, cardiolipin synthase catalyzes the synthesis of cardiolipin by transferring a phosphatidyl group from a second CDP-diacylglycerol to PG. It requires a divalent metal cation cofactor.

## Reactions
1. NADH + Dihydroxyacetone phosphate + Hydrogen Ion => NAD + Glycerol 3-phosphate; enzyme: Glycerol-3-phosphate dehydrogenase [NAD(+)], cytoplasmic (Gpdh)
2. Linoleoyl-CoA + Glycerol 3-phosphate => Coenzyme A + LPA(18:2(9Z,12Z)/0:0); enzyme: BcDNA.GH07066 (mino)
3. Gondoyl-CoA + LPA(18:2(9Z,12Z)/0:0) => Coenzyme A + PA(18:2(9Z,12Z)/20:1(11Z)); enzyme: 1-acyl-sn-glycerol-3-phosphate acyltransferase (Agpat1)
4. Transport: PA(18:2(9Z,12Z)/20:1(11Z)) [Mitochondrial Outer Membrane] => PA(18:2(9Z,12Z)/20:1(11Z)) [Mitochondrial Inner Membrane]
5. Cytidine triphosphate + PA(18:2(9Z,12Z)/20:1(11Z)) => CDP-DG(18:2(9Z,12Z)/20:1(11Z)) + Pyrophosphate; enzyme: Phosphatidate cytidylyltransferase (CdsA-RA); EC 2.7.7.41
6. CDP-DG(18:2(9Z,12Z)/20:1(11Z)) + Glycerol 3-phosphate => Cytidine monophosphate + PGP(18:2(9Z,12Z)/20:1(11Z)); enzyme: CDP-diacylglycerol--glycerol-3-phosphate 3-phosphatidyltransferase (PL D); EC 2.7.8.5
7. PGP(18:2(9Z,12Z)/20:1(11Z)) + Water => PG(18:2(9Z,12Z)/20:1(11Z)) + Phosphate; enzyme: Phosphatidylglycerophosphatase and protein-tyrosine phosphatase 1 (PTPMT1)
8. PG(18:2(9Z,12Z)/20:1(11Z)) + CDP-DG(20:1(11Z)/20:4(5Z,8Z,11Z,14Z)) => Cytidine monophosphate + CL(18:2(9Z,12Z)/20:1(11Z)/20:1(11Z)/20:4(5Z,8Z,11Z,14Z)); enzyme: Probable cardiolipin synthase (CMP-forming) (CLS)

## Linked pathways
Glycolysis via Dihydroxyacetone phosphate

## Proteins
Phosphatidate cytidylyltransferase (CdsA-RA, B6IDT4); BcDNA.GH07066 (mino, Q9Y137); 1-acyl-sn-glycerol-3-phosphate acyltransferase (Agpat1, Q9VYJ4); Glycerol-3-phosphate dehydrogenase [NAD(+)], cytoplasmic (Gpdh, Q9VML0); CDP-diacylglycerol--glycerol-3-phosphate 3-phosphatidyltransferase (PL D, Q9VE36); Phosphatidylglycerophosphatase and protein-tyrosine phosphatase 1 (PTPMT1, Q9VCI6); Probable cardiolipin synthase (CMP-forming) (CLS, Q9VBN4)

## Metabolites
CDP-DG(18:2(9Z,12Z)/20:1(11Z)); CDP-DG(20:1(11Z)/20:4(5Z,8Z,11Z,14Z)); CL(18:2(9Z,12Z)/20:1(11Z)/20:1(11Z)/20:4(5Z,8Z,11Z,14Z)); Coenzyme A; Cytidine monophosphate; Cytidine triphosphate; Dihydroxyacetone phosphate; Glycerol 3-phosphate; Gondoyl-CoA; Hydrogen Ion; LPA(18:2(9Z,12Z)/0:0); Linoleoyl-CoA; NAD; NADH; PA(18:2(9Z,12Z)/20:1(11Z)); PG(18:2(9Z,12Z)/20:1(11Z)); PGP(18:2(9Z,12Z)/20:1(11Z)); Phosphate; Pyrophosphate; Water

## References
PMID 21676256, PMID 22409430, PMID 21985965, PMID 10731132, PMID 12537568, PMID 12537572